2,4,5-trichlorophenoxyacetate degradation in an organism or community that the file does not name
Subsystem of MAGs_co_1157 (ParkinsonLab/ChickenGIT_modeling), a genome-scale metabolic model of an organism or community that the file does not name. It holds 3 reactions and 2 genes.

- H+ + NADH + Maleylacetate => NAD + 3-Oxoadipate in the cytosol. 3-oxoadipate:NAD+ oxidoreductase (EC 1.3.1.32), encoded by MAGs_co_1157_fna1_36843_38258 or MAGs_co_1157_fna6_9766_11169.
- H+ + NADPH + Maleylacetate => NADP + 3-Oxoadipate in the cytosol. 3-oxoadipate:NADP+ oxidoreductase (EC 1.3.1.32), encoded by MAGs_co_1157_fna1_36843_38258 or MAGs_co_1157_fna6_9766_11169.
- H+ + NADH + 5-Methylmaleylacetate => NAD + 2-Methyl-3-oxoadipate in the cytosol. maleylacetate reductase (EC 1.3.1.32), encoded by MAGs_co_1157_fna1_36843_38258 or MAGs_co_1157_fna6_9766_11169.

Genes: MAGs_co_1157_fna1_36843_38258, MAGs_co_1157_fna6_9766_11169